Rpom_02 (C-CoMP-STC/rpom-fba): purine deoxyribonucleosides degradation I
Organism: an organism or community that the file does not name
4 reactions.
The model file names no subsystems; reactions are grouped by the subsystem or pathway that their identifiers have in BiGG, VMH, KEGG or MetaCyc, so a group may be only a fragment of its pathway.

- 2'-deoxyadenosine + H+ + H2O → ammonium + 2'-deoxyinosine in the cytosol. Deoxyadenosine aminohydrolase (EC 3.5.4.4), no gene assigned.
- 2'-deoxyinosine + phosphate ⇌ 2-deoxy-alpha-D-ribose 1-phosphate + hypoxanthine in the cytosol. Deoxyinosine:orthophosphate ribosyltransferase (EC 2.4.2.1), no gene assigned.
- 2'-deoxyguanosine + phosphate ⇌ 2-deoxy-alpha-D-ribose 1-phosphate + guanine in the cytosol. Deoxyguanosine:orthophosphate ribosyltransferase (EC 2.4.2.1), no gene assigned.
- 2'-deoxyadenosine + phosphate → adenine + 2-deoxy-alpha-D-ribose 1-phosphate in the cytosol. Deoxyadenosine:orthophosphate ribosyltransferase (EC 2.4.2.1), no gene assigned.